Path2Models BMID000000141907: Polyketide sugar unit biosynthesis
Organism: Caldilinea aerophila (strain DSM 14535 / JCM 11387 / NBRC 104270 / STL-6-O1)
4 reactions and 5 genes.
The model assigns no subsystems; reactions are grouped by the KEGG pathway of their KEGG reaction, so a group may be only a fragment of its pathway. Arrows are two-way because the pipeline did not curate directions.

- H(+) + dTDP-4-dehydro-6-deoxy-L-mannose(2-) + NADPH <=> NADP(+) + dTDP-6-deoxy-beta-L-mannose in the intracellular. dTDP-6-deoxy-L-talose:NADP+ 4-oxidoreductase (EC 1.1.1.133, 1.1.1.134), encoded by CLDAP_13100.
- dTDP-4-dehydro-6-deoxy-L-mannose(2-) <=> dTDP-4-dehydro-6-deoxy-alpha-D-glucose in the intracellular. dTDP-4-dehydro-6-deoxy-D-glucose 3,5-epimerase (EC 5.1.3.13), encoded by CLDAP_37690.
- H2O + dTDP-4-dehydro-6-deoxy-alpha-D-glucose <=> dTDP-alpha-D-glucose in the intracellular. dTDPglucose 4,6-hydro-lyase (EC 4.2.1.46), encoded by CLDAP_01270 or CLDAP_15490.
- H(+) + diphosphate(3-) + dTDP-alpha-D-glucose <=> H(+) + dTTP(3-) + alpha-D-glucose 1-phosphate(2-) in the intracellular. dTTP:alpha-D-glucose-1-phosphate thymidylyltransferase (EC 2.7.7.24, 2.7.7.33), encoded by CLDAP_01250.